One subsystem of AGORA2 Staphylococcus aureus M1037, a genome-scale metabolic model of Staphylococcus aureus M1037, version 2.01: 22 reactions and 23 genes.

reaction | equation | compartment | EC | gene rule | PMID
aspartate kinase, irreversible | L-aspartate + ATP → 4-Phospho-L-aspartate + ADP | cytosol | - | 1158712.3.1198.peg or 1158712.3.1263.peg | -
aspartate-semialdehyde dehydrogenase | L-Aspartate 4-semialdehyde + NADP+ + phosphate ⇌ 4-Phospho-L-aspartate + H+ + NADPH | cytosol | 1.2.1.11 | 1158712.3.1264_2.peg | -
choline dehydrogenase | Choline + NAD+ → betaine aldehyde + H+ + NADH | cytosol | 1.1.1.-, 1.1.1.1 | U5A_RS16755 | -
betaine-aldehyde dehydrogenase | betaine aldehyde + H2O + NAD+ → glycine betaine + 2 H+ + NADH | cytosol | 1.2.1.8 | U5A_RS16760 | -
betaine-aldehyde dehydrogenase | betaine aldehyde + H2O + NADP+ → glycine betaine + 2 H+ + NADPH | cytosol | 1.2.1.8 | U5A_RS16760 | -
glycerate dehydrogenase | H+ + 3-hydroxypyruvate + NADH ⇌ D-glycerate + NAD+ | cytosol | 1.1.1.29 | U5A_RS15240 or U5A_RS08115 | -
Glycerate dehydrogenase (NADP) | H+ + 3-hydroxypyruvate + NADPH ⇌ D-glycerate + NADP+ | cytosol | 1.1.1.79, 1.1.1.81 | U5A_RS15240 or U5A_RS08115 | -
homoserine dehydrogenase (NADH) | L-homoserine + NAD+ ⇌ L-Aspartate 4-semialdehyde + H+ + NADH | cytosol | 1.1.1.3 | 1158712.3.1199.peg | -
homoserine dehydrogenase (NADPH) | L-homoserine + NADP+ ⇌ L-Aspartate 4-semialdehyde + H+ + NADPH | cytosol | 1.1.1.3 | 1158712.3.1199.peg | -
homoserine kinase | ATP + L-homoserine → ADP + H+ + O-phosphonato-L-homoserine(2-) | cytosol | 2.7.1.39 | 1158712.3.1201_6.peg | -
Threonine Synthase | H2O + O-phosphonato-L-homoserine(2-) → phosphate + L-threonine | cytosol | 4.2.3.1 | 1158712.3.1200.peg | -
Threonine aldolase | L-threonine → Acetaldehyde + Glycine | cytosol | - | 1158712.3.1187.peg | -
glycine-cleavage complex | Glycine + H+ + Lipoylprotein → S-Aminomethyldihydrolipoylprotein + CO2 | cytosol | 1.4.4.2 | U5A_RS11095 or U5A_RS11100 | -
glycine cleavage complex | S-Aminomethyldihydrolipoylprotein + 5,6,7,8-Tetrahydrofolate → Dihydrolipolprotein + 5,10-Methylenetetrahydrofolate + Ammonium | cytosol | 2.1.2.10 | U5A_RS11105 and U5A_RS07745 | -
glycine-cleavage complex | Dihydrolipolprotein + NAD+ → H+ + Lipoylprotein + NADH | cytosol | 1.8.1.4 | (unknown gene and U5A_RS07745) or (U5A_RS07745 and U5A_RS11100 and U5A_RS11095) | -
Glycine Hydroxymethyltransferase, Reversible | L-serine + 5,6,7,8-Tetrahydrofolate ⇌ Glycine + H2O + 5,10-Methylenetetrahydrofolate | cytosol | 2.1.2.1 | 1158712.3.2026.peg | -
glycine C-acetyltransferase irreversible | Acetyl-CoA + Glycine → L-2-amino-3-oxobutanoic acid + CoA | cytosol | - | 1158712.3.473_4.peg | -
L-threonine dehydrogenase | NAD+ + L-threonine → L-2-amino-3-oxobutanoic acid + H+ + NADH | cytosol | 1.1.1.103 | 1158712.3.476.peg | -
L-Threonine Deaminase | L-threonine → 2-Oxobutanoate + Ammonium | cytosol | 4.3.1.19 | 1158712.3.1307_2.peg or 1158712.3.1975_3.peg | -
3-Phospho-D-glycerateNAD+ 2-oxidoreductase | 3-Phospho-D-glycerate + NAD+ ⇌ 3-phosphonatooxypyruvate(3-) + H+ + NADH | cytosol | 1.1.1.95 | U5A_RS12030 | -
Phosphoserine Transaminase | 3-phosphonatooxypyruvate(3-) + L-glutamate → 2-Oxoglutarate + O-Phospho-L-serine | cytosol | 2.6.1.52 | 1158712.3.1595_3.peg | -
Phosphoserine Phosphatase (L-Serine) | H2O + O-Phospho-L-serine → phosphate + L-serine | cytosol | 3.1.3.3 | 1158712.3.1597_4.peg | -

Genes: 1158712.3.1264_2.peg, 1158712.3.1198.peg, 1158712.3.1263.peg, U5A_RS16760, U5A_RS16755, U5A_RS11095, U5A_RS11100, U5A_RS11105, U5A_RS07745, 1158712.3.2026.peg, 1158712.3.473_4.peg, U5A_RS15240, U5A_RS08115, 1158712.3.1199.peg, 1158712.3.1201_6.peg, U5A_RS12030, 1158712.3.1595_3.peg, 1158712.3.1597_4.peg, 1158712.3.1187.peg, 1158712.3.476.peg, 1158712.3.1307_2.peg, 1158712.3.1975_3.peg, 1158712.3.1200.peg

Subsystem: Glycine, serine, alanine, and threonine metabolism